AGORA 1.03 Anaerostipes caccae DSM 14662: Fatty acid oxidation
Organism: Anaerostipes caccae DSM 14662
8 reactions and 4 genes.

1. acetyl-CoA C-acyltransferase (butanoyl-CoA) (r), EC 2.3.1.16, 2.3.1.9
   Acetyl-CoA + Butanoyl-CoA ⇌ 3-Oxohexanoyl-CoA + CoA  (cytosol)
   Genes: 411490.6.peg.345 or 411490.6.peg.345

2. acetyl-CoA C-acyltransferase (hexanoyl-CoA) (r), EC 2.3.1.9
   Acetyl-CoA + Hexanoyl-CoA (n-C6:0CoA) ⇌ 3-Oxooctanoyl-CoA + CoA  (cytosol)
   Genes: 411490.6.peg.345

3. acetyl-CoA C-acyltransferase (octanoyl-CoA) (r), EC 2.3.1.16, 2.3.1.9
   Acetyl-CoA + Octanoyl-CoA (n-C8:0CoA) ⇌ 3-Oxodecanoyl-CoA + CoA  (cytosol)
   Genes: 411490.6.peg.345

4. acetyl-CoA C-acyltransferase (decanoyl-CoA) (r), EC 2.3.1.9
   Acetyl-CoA + Decanoyl-CoA (n-C10:0CoA) ⇌ 3-Oxododecanoyl-CoA + CoA  (cytosol)
   Genes: 411490.6.peg.345

5. acetyl-CoA C-acyltransferase (dodecanoyl-CoA) (r), EC 2.3.1.16, 2.3.1.9
   Acetyl-CoA + Dodecanoyl-CoA (n-C12:0CoA) ⇌ 3-Oxotetradecanoyl-CoA + CoA  (cytosol)
   Genes: 411490.6.peg.345

6. acetyl-CoA C-acyltransferase (tetradecanoyl-CoA) (r), EC 2.3.1.155, 2.3.1.16, 2.3.1.9
   Acetyl-CoA + Tetradecanoyl-CoA (n-C14:0CoA) ⇌ 3-oxopalmitoyl-CoA(4-) + CoA  (cytosol)
   Genes: 411490.6.peg.345

7. Acetyl Coenzyme A Acp Transacylase, EC 2.3.1.-, 2.3.1.179, 2.3.1.180
   acyl carrier protein + Acetyl-CoA ⇌ Acetyl-ACP + CoA  (cytosol)
   Genes: 411490.6.peg.1872 and 411490.6.peg.2930

8. Malonyl Coenzyme A-Acp Transacylase, EC 2.3.1.-, 2.3.1.0, 2.3.1.39
   acyl carrier protein + Malonyl-CoA ⇌ CoA + Malonyl-[acyl-carrier protein]  (cytosol)
   Genes: 411490.6.peg.2928

Genes: 411490.6.peg.345, 411490.6.peg.1872, 411490.6.peg.2930, 411490.6.peg.2928